Drug metabolism in an organism or community that the file does not name
Subsystem of Skeletal Muscle ['T3(81385)'] (ACabbia/tissueModels-distance), a genome-scale metabolic model of an organism or community that the file does not name. It holds 28 reactions and 14 genes.
The model file names no subsystems; reactions are grouped by the subsystem or pathway that their identifiers have in BiGG, VMH, KEGG or MetaCyc, so a group may be only a fragment of its pathway.

reaction | equation | compartment | EC | gene rule | PMID
beta oxidation of 3''-S-hydroxy-pravastatin-CoA to tatranor-CoA derivative in hepatocytes, mitochondria | 3'-S-hydroxy-pravastatin-CoA + 2 coenzyme A(4-) + 2 FAD + 2 H2O + 2 NAD(1-) -> 3'-S-hydroxy-pravastatin-tetranor-CoA + 2 acetyl-CoA(4-) + 2 FADH2(2-) + 2 H+ + 2 NADH(2-) + dioxygen | mitochondrion | - | HGNC:4801 and HGNC:4803 and HGNC:92 | -
3HPVSTETCOAitm | 3'-S-hydroxy-pravastatin-tetranor-CoA [mitochondrion] <-> 3'-S-hydroxy-pravastatin-tetranor-CoA [cytoplasm] | several | - | - | -
3HPVSTEThc | 3'-S-hydroxy-pravastatin-tetranor-CoA + H2O -> 3'-S-hydroxy-pravastatin-tetranor + coenzyme A(4-) + H+ | cytoplasm | - | - | -
exit of 3''-S-hydroxy-pravastatin-tetranor into hepatic vein | 3'-S-hydroxy-pravastatin-tetranor [cytoplasm] <-> 3'-S-hydroxy-pravastatin-tetranor [extracellular space] | several | - | - | -
3HPVSCOAhc | 3'-S-hydroxy-pravastatin + ATP(4-) + coenzyme A(4-) -> 3'-S-hydroxy-pravastatin-CoA + AMP(2-) + diphosphate(3-) | cytoplasm | - | - | -
3HPVSCOAitm | 3'-S-hydroxy-pravastatin-CoA [mitochondrion] <-> 3'-S-hydroxy-pravastatin-CoA [cytoplasm] | several | - | - | -
uptake of atorvastatin by enterocytes by MCT1 | atorvastatin-acid [extracellular space] + H+ [extracellular space] <-> atorvastatin-acid [cytoplasm] + H+ [cytoplasm] | several | - | HGNC:10922 | -
exit of deoxy-fluvastatin-dinor into hepatic vein for excretion in urine | deoxy-fluvastatin-dinor [cytoplasm] <-> deoxy-fluvastatin-dinor [extracellular space] | several | - | - | -
efflux of N-desisopropyl-fluvastatin into bile for excretion into faeces | ATP(4-) [cytoplasm] + N-desisopropyl-fluvastatin [cytoplasm] + H2O [cytoplasm] -> ADP(3-) [cytoplasm] + N-desisopropyl-fluvastatin [extracellular space] + H+ [cytoplasm] + phosphate [cytoplasm] | several | - | - | -
hydrolysis of lactone to fluvastatin in hepatocytes | H2O + trans-lactone-fluvastatin -> fluvastatin | endoplasmic reticulum | - | - | -
oxidation of fluvastatin to N-desisopropyl-fluvastatin in hepatocytes | 3 S-adenosyl-L-homocysteine + fluvastatin + 4 H+ + NADPH(4-) + dioxygen -> 3 S-adenosyl-L-methionine + N-desisopropyl-fluvastatin + hydrogen peroxide + NADP(3-) | endoplasmic reticulum | - | HGNC:2623 | -
DESFVSitr | N-desisopropyl-fluvastatin [cytoplasm] <-> N-desisopropyl-fluvastatin [endoplasmic reticulum] | several | - | - | -
FVSitr | fluvastatin [cytoplasm] <-> fluvastatin [endoplasmic reticulum] | several | - | - | -
DEOXFVSitx | deoxy-fluvastatin-dinor [cytoplasm] <-> deoxy-fluvastatin-dinor [peroxisome] | several | - | - | -
TLACFVSitr | trans-lactone-fluvastatin [endoplasmic reticulum] <-> trans-lactone-fluvastatin [cytoplasm] | several | - | - | -
exit of trans-lactone-fluvastatin into hepatic vein for excretion in urine | trans-lactone-fluvastatin [cytoplasm] <-> trans-lactone-fluvastatin [extracellular space] | several | - | - | -
3''-hydroxy pravastatin exit into portal blood | 3'-S-hydroxy-pravastatin [cytoplasm] <-> 3'-S-hydroxy-pravastatin [extracellular space] | several | - | - | -
uptake of 3''-hydroxy pravastatin by hepatocytes | 3'-S-hydroxy-pravastatin [extracellular space] + hydrogencarbonate [cytoplasm] <-> 3'-S-hydroxy-pravastatin [cytoplasm] + hydrogencarbonate [extracellular space] | several | - | HGNC:10959 or HGNC:10962 | -
uptake of fluvastatin by enterocytes | fluvastatin [extracellular space] + hydrogencarbonate [cytoplasm] <-> fluvastatin [cytoplasm] + hydrogencarbonate [extracellular space] | several | - | HGNC:10962 | -
efflux of fluvastatin from enterocytes into portal blood | fluvastatin [cytoplasm] <-> fluvastatin [extracellular space] | several | - | - | -
FVSitx | fluvastatin [cytoplasm] <-> fluvastatin [peroxisome] | several | - | - | -
formation of deoxy-fluvastatin-dinor | coenzyme A(4-) + fluvastatin + 3 H2O + 3 NAD(1-) -> acetyl-CoA(4-) + deoxy-fluvastatin-dinor + hydrogen peroxide + 3 H+ + 3 NADH(2-) + dioxygen | peroxisome | - | HGNC:119 and HGNC:3247 and HGNC:5213 and HGNC:82 | -
beta-glucuronidase of cerivastatin-M1-glucuronide to M1 form | cerivastatin-M1-glucuronide + H2O -> cerivastatin-M1 + D-glucuronate | endoplasmic reticulum | - | HGNC:4696 | -
glucuronidation of cerivastatin-M1 | cerivastatin-M1 + UDP-alpha-D-glucuronate(3-) -> cerivastatin-M1-glucuronide + H+ + UDP(3-) | endoplasmic reticulum | - | HGNC:12530 or HGNC:12535 | -
beta-glucuronidase of cerivastatin-M23-glucuronide to M23 form | cerivastatin-M23-glucuronide + H2O -> cerivastatin-M23 + D-glucuronate | endoplasmic reticulum | - | HGNC:4696 | -
glucuronidation of cerivastatin-M23 | cerivastatin-M23 + UDP-alpha-D-glucuronate(3-) -> cerivastatin-M23-glucuronide + H+ + UDP(3-) | endoplasmic reticulum | - | HGNC:12530 or HGNC:12535 | -
beta-glucuronidation of simvastatin-acyl-glucuronide to simvastatin dihydroxy acid form | H2O + simvastatin-acyl-glucuronide -> D-glucuronate + H+ + simvastatin dihydroxy acid form | endoplasmic reticulum | - | HGNC:4696 | -
glucuronidation of the open acid form of simvastatin | simvastatin dihydroxy acid form + UDP-alpha-D-glucuronate(3-) -> simvastatin-acyl-glucuronide + UDP(3-) | endoplasmic reticulum | - | HGNC:12530 or HGNC:12535 | -